Citrate cycle (TCA cycle) in Mycobacterium bovis (strain BCG / Pasteur 1173P2)
Subsystem of Path2Models BMID000000140720, a genome-scale metabolic model of Mycobacterium bovis (strain BCG / Pasteur 1173P2). It holds 26 reactions and 50 genes.
The model assigns no subsystems; reactions are grouped by the KEGG pathway of their KEGG reaction, so a group may be only a fragment of its pathway. Arrows are two-way because the pipeline did not curate directions.

- H(+) + oxalatosuccinate(3-) <-> CO(2) + 2-oxoglutarate in the intracellular. oxalosuccinate carboxy-lyase (2-oxoglutarate-forming) (EC 1.1.1.41, 1.1.1.42, 4.1.1.-), encoded by BCG_0097c or BCG_3409c or MetaCyc_GJW7_103_MONOMER.
- 2 H(+) + CO(2) + 2 reduced ferredoxin + succinyl-CoA(5-) <-> CoA + 2 oxidized ferredoxin + 2-oxoglutarate in the intracellular. 2-oxoglutarate:ferredoxin oxidoreductase (decarboxylating) (EC 1.2.7.3), encoded by BCG_2474c or BCG_2475c or BCG_0502 or BCG_0848c or BCG_2231 or BCG_3368c.
- NAD(+) + isocitrate(3-) <-> NADH(2-) + CO(2) + 2-oxoglutarate in the intracellular. Isocitrate:NAD+ oxidoreductase (decarboxylating) (EC 1.1.1.286, 1.1.1.41), encoded by BCG_0097c or BCG_3409c.
- 2 H(+) + 2-oxoglutarate + Thiamine diphosphate <-> CO(2) + 3-Carboxy-1-hydroxypropyl-ThPP in the intracellular. R00621 (EC 1.2.4.2), encoded by BCG_0502 or BCG_0848c or BCG_2231 or BCG_2474c or BCG_2475c or BCG_3368c.
- [Dihydrolipoyllysine-residue succinyltransferase] S-succinyldihydrolipoyllysine + Thiamine diphosphate <-> 3-Carboxy-1-hydroxypropyl-ThPP + Enzyme N6-(lipoyl)lysine in the intracellular. R03316 (EC 1.2.4.2), encoded by BCG_0502 or BCG_0848c or BCG_2231 or BCG_2474c or BCG_2475c or BCG_3368c.
- H(+) + [Dihydrolipoyllysine-residue acetyltransferase] S-acetyldihydrolipoyllysine + Thiamine diphosphate <-> 2-Hydroxyethyl-ThPP + Enzyme N6-(lipoyl)lysine in the intracellular. R03270 (EC 1.2.4.1), encoded by BCG_0895 or BCG_2258 or BCG_2516c or BCG_2517c or BCG_0502 or BCG_0848c or BCG_2515c or BCG_3368c.
- H(+) + H(+) + pyruvate + Thiamine diphosphate <-> CO(2) + 2-Hydroxyethyl-ThPP in the intracellular. pyruvate:thiamin diphosphate acetaldehydetransferase (decarboxylating) (EC 1.2.4.1, 2.2.1.6, 4.1.1.1), encoded by BCG_0895 or BCG_2258 or BCG_2516c or BCG_2517c or BCG_1855 or BCG_3024c or BCG_3025c or BCG_3535c or BCG_3573c or BCG_0502 or BCG_0848c or BCG_2515c or BCG_3368c or MetaCyc_GJW7_2287_MONOMER or MetaCyc_GJW7_2550_MONOMER or MetaCyc_GJW7_2551_MONOMER.
- H(+) + oxaloacetate + GTP <-> CO(2) + GDP(2-) + phosphoenolpyruvate in the intracellular. GTP:oxaloacetate carboxy-lyase (adding GTP;phosphoenolpyruvate-forming) (EC 4.1.1.32), encoded by BCG_0248 or MetaCyc_GJW7_252_MONOMER.
- H(+) + CO(2) + phosphoenolpyruvate + IDP <-> ITP(3-) + oxaloacetate in the intracellular. ITP:oxaloacetate carboxy-lyase (adding ITP; phosphoenolpyruvate-forming) (EC 4.1.1.32, 4.1.1.49), encoded by BCG_0248.
- H(+) + phosphate + IDP + succinyl-CoA(5-) <-> CoA + succinate(2-) + ITP(3-) in the intracellular. Succinate:CoA ligase (IDP-forming) (EC 6.2.1.4), encoded by BCG_1005 or BCG_1006.
- ADP + phosphate + succinyl-CoA(5-) <-> CoA + succinate(2-) + ATP in the intracellular. Succinate:CoA ligase (ADP-forming) (EC 6.2.1.4, 6.2.1.5), encoded by BCG_1005 or BCG_1006.
- H(+) + CoA + succinate(2-) + GTP <-> GDP(2-) + phosphate + succinyl-CoA(5-) in the intracellular. Succinate:CoA ligase (GDP-forming) (EC 6.2.1.4), encoded by BCG_1005 or BCG_1006.
- dihydrolipoylprotein + succinyl-CoA(5-) <-> CoA + [Dihydrolipoyllysine-residue succinyltransferase] S-succinyldihydrolipoyllysine in the intracellular. succinyl-CoA:enzyme N6-(dihydrolipoyl)lysine S-succinyltransferase (EC 2.3.1.61), encoded by BCG_2231 or BCG_0502 or BCG_0848c or BCG_2474c or BCG_2475c or BCG_3368c.
- succinate(2-) + Ubiquinone <-> Ubiquinol + fumarate(2-) in the intracellular. Succinate:ubiquinone oxidoreductase (EC 1.3.5.1), encoded by BCG_0285c or BCG_0286c or BCG_1604 or BCG_1605 or BCG_1606 or BCG_3382 or BCG_3383 or BCG_3384 or BCG_3385.
- H2O + fumarate(2-) <-> (S)-malate in the intracellular. (S)-malate hydro-lyase (fumarate-forming) (EC 4.2.1.2), encoded by BCG_1158c or MetaCyc_GJW7_1178_MONOMER.
- H(+) + NADH(2-) + oxaloacetate <-> NAD(+) + (S)-malate in the intracellular. (S)-malate:NAD+ oxidoreductase (EC 1.1.1.299, 1.1.1.37, 1.1.1.38), encoded by BCG_1300 or MetaCyc_GJW7_1320_MONOMER.
- H(+) + NADH(2-) + Enzyme N6-(lipoyl)lysine <-> dihydrolipoylprotein + NAD(+) in the intracellular. enzyme N6-(dihydrolipoyl)lysine:NAD+ oxidoreductase (EC 1.8.1.4), encoded by BCG_0502 or BCG_0848c or BCG_3368c or BCG_2231 or BCG_2474c or BCG_2475c or BCG_0895 or BCG_2258 or BCG_2515c or BCG_2516c or BCG_2517c.
- dihydrolipoylprotein + acetyl-CoA(4-) <-> CoA + [Dihydrolipoyllysine-residue acetyltransferase] S-acetyldihydrolipoyllysine in the intracellular. acetyl-CoA:enzyme N6-(dihydrolipoyl)lysine S-acetyltransferase (EC 2.3.1.12), encoded by BCG_2515c or BCG_0502 or BCG_0848c or BCG_0895 or BCG_2258 or BCG_2516c or BCG_2517c or BCG_3368c.
- H2O + acetyl-CoA(4-) + oxaloacetate <-> H(+) + CoA + citrate in the intracellular. acetyl-CoA:oxaloacetate C-acetyltransferase (thioester-hydrolysing) (EC 2.3.3.1, 2.3.3.3, 4.1.3.7), encoded by BCG_0941c or BCG_0948 or BCG_1192 or BCG_2518c or BCG_3100c or MetaCyc_GJW7_956_MONOMER or MetaCyc_GJW7_963_MONOMER.
- H2O + cis-aconitate(3-) <-> citrate in the intracellular. citrate hydro-lyase (cis-aconitate-forming) (EC 4.2.1.3, 4.2.1.4), encoded by BCG_1537c or MetaCyc_GJW7_1562_MONOMER.
- CoA + citrate + ATP <-> acetyl-CoA(4-) + oxaloacetate + ADP + phosphate in the intracellular. acetyl-CoA:oxaloacetate C-acetyltransferase [(pro-S)-carboxymethyl-forming, ADP-phosphorylating] (EC 2.3.3.8, 4.1.3.6), encoded by BCG_0941c or BCG_0948 or BCG_1192 or BCG_2518c or BCG_3100c.
- H(+) + CO(2) + reduced ferredoxin + acetyl-CoA(4-) <-> CoA + oxidized ferredoxin + pyruvate in the intracellular. pyruvate:ferredoxin 2-oxidoreductase (CoA-acetylating) (EC 1.2.7.-, 1.2.7.1), encoded by BCG_0502 or BCG_0848c or BCG_0895 or BCG_2258 or BCG_2515c or BCG_2516c or BCG_2517c or BCG_3368c.
- pyruvate + ATP + bicarbonate <-> H(+) + oxaloacetate + ADP + phosphate in the intracellular. Pyruvate:carbon-dioxide ligase (ADP-forming) (EC 6.4.1.1), encoded by BCG_2988c or MetaCyc_GJW7_3028_MONOMER.
- CO(2) + ADP + phosphoenolpyruvate <-> ATP + oxaloacetate in the intracellular. ATP:oxaloacetate carboxy-lyase (transphosphorylating;phosphoenolpyruvate-forming) (EC 4.1.1.49), encoded by BCG_0248.
- H(+) + oxalatosuccinate(3-) + NADPH <-> NADP(+) + isocitrate(3-) in the intracellular. Isocitrate:NADP+ oxidoreductase (EC 1.1.1.42), encoded by BCG_0097c or BCG_3409c.
- H2O + cis-aconitate(3-) <-> isocitrate(3-) in the intracellular. isocitrate hydro-lyase (cis-aconitate-forming) (EC 4.2.1.3), encoded by BCG_1537c.